One subsystem of iCN718 strain model 980514.3, a genome-scale metabolic model of Acinetobacter baumannii strain 980514.3: 17 reactions and 38 genes.

reaction | equation | compartment | EC | gene rule | PMID
5 carboxymethyl 2 hydroxymuconate delta isomerase | 5-Carboxymethyl-2-hydroxymuconate -> 5-Carboxy-2-oxohept-3-enedioate | cytosol | 5.3.3.10 | ABAYE1465 | -
Maleylacetoacetate isomerase | 4 Maleylacetoacetate C8H6O6 -> 4 Fumarylacetoacetate C8H6O6 | cytosol | 5.2.1.2 | ABAYE0067 | -
Fumarylacetoacetase | 4 Fumarylacetoacetate C8H6O6 + H2O <-> Acetoacetate + Fumarate + H+ | cytosol | 3.7.1.2 | ABAYE0068 | -
3,4-Dihydroxyphenylethyleneglycol NAD+ oxidoreductase | 3,4-Dihydroxymandelaldehyde + H+ + Nicotinamide adenine dinucleotide - reduced <-> 3,4-Dihydroxyphenylethyleneglycol + Nicotinamide adenine dinucleotide | cytosol | 1.1.1.1 | ABAYE0763 or ABAYE1463 or ABAYE1522 or ABAYE1861 or p2ABAYE0004 or p3ABAYE0020 or p3ABAYE0024 | -
Tyrosine transaminase | 2-Oxoglutarate + L-Tyrosine <-> 3-(4-Hydroxyphenyl)pyruvate + L-Glutamate | cytosol | 2.6.1.1, 2.6.1.5, 2.6.1.57 | ABAYE3130 or ABAYE3795 or ABAYE0951 | -
4 Hydroxyphenylpyruvateoxygen oxidoreductase | 3-(4-Hydroxyphenyl)pyruvate + O2 -> CO2 + Homogentisate | cytosol | 1.13.11.27 | ABAYE0064 | -
HGENT | Homogentisate + Nicotinamide adenine dinucleotide phosphate - reduced + O2 <-> CO2 + Genald + Nicotinamide adenine dinucleotide phosphate | cytosol | - | - | -
FBFM2 | Nicotinamide adenine dinucleotide - reduced + O2 + Tyramine <-> Dopamine + Nicotinamide adenine dinucleotide | cytosol | - | ABAYE0129 or ABAYE0435 or ABAYE2606 or ABAYE2614 | -
CAOPT3 | Dopamine + O2 <-> 3,4-Dihydroxyphenylacetaldehyde + Hydrogen peroxide + Ammonium | cytosol | - | tynA [ABAYE1710] | -
DPCHR | 2-L-Carboxy-2,3-dihydroindole-5,6-quinone + H+ <-> CO2 + Dopamine | cytosol | - | ABAYE1027 | -
DHI56 | CO2 + Dopamine <-> Dhi562 | cytosol | - | - | -
FBFM3 | 4-Hydroxyphenylacetaldehyde + Nicotinamide adenine dinucleotide phosphate - reduced + O2 <-> S)-4-Hydroxymandelonitrile + Nicotinamide adenine dinucleotide phosphate | cytosol | - | ABAYE0129 or ABAYE0435 or ABAYE2606 or ABAYE2614 | -
FLAVO2 | H2O + H+ + 3-hydroxyphenylacetate + Nicotinamide adenine dinucleotide - reduced + O2 <-> 3-4-Dihydroxyphenylacetate + Nicotinamide adenine dinucleotide | cytosol | - | ABAYE3078 | -
4 hydroxyphenylacetate 3 monooxygenase nadh | 4-Hydroxyphenylacetate + H+ + Nicotinamide adenine dinucleotide - reduced + O2 <-> 3-4-Dihydroxyphenylacetate + H2O + Nicotinamide adenine dinucleotide | cytosol | 1.14.14.9 | ABAYE3078 | -
CAOPT2 | O2 + Tyramine <-> 4-Hydroxyphenylacetate + Hydrogen peroxide + Ammonium | cytosol | - | tynA [ABAYE1710] | -
OMP | N-methyltyraminium + S-Adenosyl-L-methionine <-> Hordenine + S-Adenosyl-L-homocysteine | cytosol | - | ABAYE0624 or ABAYE2481 or ABAYE2566 or ABAYE2771 or ABAYE2871 | -
BKCT | Glycine + 4 Hydroxyphenylacetyl CoA C29H42N7O18P3S <-> Coenzyme A + 4-Hydroxyphenylacetylglycine | cytosol | - | ABAYE0497 or ABAYE0625 or ABAYE1513 or ABAYE1675 or ABAYE1715 or ABAYE2153 or ABAYE2367 or ABAYE2457 or ABAYE2483 or ABAYE3572 or ABAYE3588 or ABAYE3697 | -

Subsystem: Tyrosine metabolism